AGORA2 Escherichia coli KTE100: Glycerophospholipid metabolism (part 2 of 2)
Organism: Escherichia coli KTE100
207 reactions and 79 genes.

- Water + Phosphatidylglycerophosphate (14-methyl-hexadecanoyl, anteiso-C17) → Phosphatidylglycerol (14-methyl-hexadecanoyl, anteiso-C17) + hydrogenphosphate in the cytosol. anteisoheptadecanoyl-Phosphatidylglycerophosphate phosphohydrolase (EC 3.1.3.27), encoded by (WP_000154044.1 or A1WK_RS18630) or (A1WK_RS14090 or WP_001256538.1).
- CDP-1,2-dianteisoheptadecanoylglycerol (14-methyl-hexadecanoyl, anteiso-C17) + L-serine → CMP + proton + Phosphatidylserine (14-methyl-hexadecanoyl, anteiso-C17) in the cytosol. anteisoheptadecanoyl-CDPdiacylglycerol-serine O-phosphatidyltransferase (EC 2.7.8.8), encoded by A1WK_RS07295.
- proton + Phosphatidylserine (14-methyl-hexadecanoyl, anteiso-C17) → Carbon dioxide + Phosphatidylethanolamine (14-methyl-hexadecanoyl, anteiso-C17) in the cytosol. anteisoheptadecanoyl-phosphatidylserine decarboxylase (EC 4.1.1.65), encoded by A1WK_RS22330.
- Glycerol 3-phosphate + proton + fa1coa,Iso-C14:0 CoA Isotetradecanoyl-CoA → 1-isotetradecanoyl-sn-glycerol 3-phosphate (12-methyl-tridecanoyl, iso-C14) + Coenzyme A in the cytosol. isotetradecanoyl-glycerol-3-phosphate O-acyltransferase (EC 2.3.1.15), encoded by (WP_001272796.1 or A1WK_RS23120) or (A1WK_RS15285 and A1WK_RS04665).
- 1-isotetradecanoyl-sn-glycerol 3-phosphate (12-methyl-tridecanoyl, iso-C14) + fa1coa,Iso-C14:0 CoA Isotetradecanoyl-CoA → Coenzyme A + proton + 1,2-diisotetradecanoyl-sn-glycerol 3-phosphate (12-methyl-tridecanoyl, iso-C14) in the cytosol. isotetradecanoyl-1-acylglycerol-3-phosphate O-acyltransferase (EC 2.3.1.51), encoded by WP_000965712.1 or A1WK_RS04875.
- CTP + proton + 1,2-diisotetradecanoyl-sn-glycerol 3-phosphate (12-methyl-tridecanoyl, iso-C14) → CDP-1,2-diisotetradecanoylglycerol (12-methyl-tridecanoyl, iso-C14) + Diphosphate in the cytosol. isotetradecanoyl-phosphatidate cytidylyltransferase (EC 2.7.7.41), encoded by A1WK_RS13575 or WP_000922446.1 or A1WK_RS20260.
- CDP-1,2-diisotetradecanoylglycerol (12-methyl-tridecanoyl, iso-C14) + Glycerol 3-phosphate → CMP + proton + Phosphatidylglycerophosphate (12-methyltridecanoyl, iso-C14) in the cytosol. isotetradecanoyl-CDPdiacylglycerolsn-glycerol-3-phosphate 3-phosphatidyltransferase (EC 2.7.8.5), encoded by A1WK_RS10970 or A1WK_RS13580 or WP_001160187.1.
- Water + Phosphatidylglycerophosphate (12-methyltridecanoyl, iso-C14) → Phosphatidylglycerol (12-methyltridecanoyl, iso-C14) + hydrogenphosphate in the cytosol. isotetradecanoyl-Phosphatidylglycerophosphate phosphohydrolase (EC 3.1.3.27), encoded by (WP_000154044.1 or A1WK_RS18630) or (A1WK_RS14090 or WP_001256538.1).
- CDP-1,2-diisotetradecanoylglycerol (12-methyl-tridecanoyl, iso-C14) + L-serine → CMP + proton + Phosphatidylserine (12-methyl-tridecanoyl, iso-C14) in the cytosol. isotetradecanoyl-CDPdiacylglycerol-serine O-phosphatidyltransferase (EC 2.7.8.8), encoded by A1WK_RS07295.
- proton + Phosphatidylserine (12-methyl-tridecanoyl, iso-C14) → Carbon dioxide + Phosphatidylethanolamine (12-methyl-tridecanoyl, iso-C14) in the cytosol. isotetradecanoyl-phosphatidylserine decarboxylase (EC 4.1.1.65), encoded by A1WK_RS22330.
- Glycerol 3-phosphate + proton + fa3coa,Iso-C15:0 CoA Isopentadecanoyl-CoA → 1-isopentadecanoyl-sn-glycerol 3-phosphate (13-methyl-tetradecanoyl, iso-C15) + Coenzyme A in the cytosol. isopentadecanoyl-glycerol-3-phosphate O-acyltransferase (EC 2.3.1.15), encoded by (WP_001272796.1 or A1WK_RS23120) or (A1WK_RS15285 and A1WK_RS04665).
- 1-isopentadecanoyl-sn-glycerol 3-phosphate (13-methyl-tetradecanoyl, iso-C15) + fa3coa,Iso-C15:0 CoA Isopentadecanoyl-CoA → Coenzyme A + proton + 1,2-diisopentadecanoyl-sn-glycerol 3-phosphate (13-methyl-tetradecanoyl, iso-C15) in the cytosol. isopentadecanoyl-1-acylglycerol-3-phosphate O-acyltransferase (EC 2.3.1.51), encoded by A1WK_RS04875 or WP_000965712.1.
- CTP + proton + 1,2-diisopentadecanoyl-sn-glycerol 3-phosphate (13-methyl-tetradecanoyl, iso-C15) → CDP-1,2-diisopentadecanoylglycerol (13-methyl-tetradecanoyl, iso-C15) + Diphosphate in the cytosol. isopentadecanoyl-phosphatidate cytidylyltransferase (EC 2.7.7.41), encoded by A1WK_RS20260 or WP_000922446.1 or A1WK_RS13575.
- CDP-1,2-diisopentadecanoylglycerol (13-methyl-tetradecanoyl, iso-C15) + Glycerol 3-phosphate → CMP + proton + Phosphatidylglycerophosphate (13-methyltetradecanoyl, iso-C15) in the cytosol. isopentadecanoyl-CDPdiacylglycerolsn-glycerol-3-phosphate 3-phosphatidyltransferase (EC 2.7.8.5), encoded by A1WK_RS13580 or A1WK_RS10970 or WP_001160187.1.
- Water + Phosphatidylglycerophosphate (13-methyltetradecanoyl, iso-C15) → Phosphatidylglycerol (13-methyltetradecanoyl, iso-C15) + hydrogenphosphate in the cytosol. isopentadecanoyl-Phosphatidylglycerophosphate phosphohydrolase (EC 3.1.3.27), encoded by (WP_000154044.1 or A1WK_RS18630) or (A1WK_RS14090 or WP_001256538.1).
- CDP-1,2-diisopentadecanoylglycerol (13-methyl-tetradecanoyl, iso-C15) + L-serine → CMP + proton + Phosphatidylserine (13-methyl-tetradecanoyl, iso-C15) in the cytosol. isopentadecanoyl-CDPdiacylglycerol-serine O-phosphatidyltransferase (EC 2.7.8.8), encoded by A1WK_RS07295.
- proton + Phosphatidylserine (13-methyl-tetradecanoyl, iso-C15) → Carbon dioxide + Phosphatidylethanolamine (13-methyl-tetradecanoyl, iso-C15) in the cytosol. isopentadecanoyl-phosphatidylserine decarboxylase (EC 4.1.1.65), encoded by A1WK_RS22330.
- Glycerol 3-phosphate + proton + fa6coa,Iso-C16:0 CoA Isohexadecanoyl-CoA → 1-isohexadecanoyl-sn-glycerol 3-phosphate (14-methyl-pentadecanoyl, iso-C16) + Coenzyme A in the cytosol. isohexadecanoyl-glycerol-3-phosphate O-acyltransferase (EC 2.3.1.15), encoded by (A1WK_RS23120 or WP_001272796.1) or (A1WK_RS15285 and A1WK_RS04665).
- 1-isohexadecanoyl-sn-glycerol 3-phosphate (14-methyl-pentadecanoyl, iso-C16) + fa6coa,Iso-C16:0 CoA Isohexadecanoyl-CoA → Coenzyme A + proton + 1,2-diisohexadecanoyl-sn-glycerol 3-phosphate (14-methyl-pentadecanoyl, iso-C16) in the cytosol. isohexadecanoyl-1-acylglycerol-3-phosphate O-acyltransferase (EC 2.3.1.51), encoded by A1WK_RS04875 or WP_000965712.1.
- CTP + proton + 1,2-diisohexadecanoyl-sn-glycerol 3-phosphate (14-methyl-pentadecanoyl, iso-C16) → CDP-1,2-diisohexadecanoylglycerol (14-methyl-pentadecanoyl, iso-C16) + Diphosphate in the cytosol. isohexadecanoyl-phosphatidate cytidylyltransferase (EC 2.7.7.41), encoded by WP_000922446.1 or A1WK_RS20260 or A1WK_RS13575.
- CDP-1,2-diisohexadecanoylglycerol (14-methyl-pentadecanoyl, iso-C16) + Glycerol 3-phosphate → CMP + proton + Phosphatidylglycerophosphate (14-methylpentadecanoyl, iso-C16) in the cytosol. isohexadecanoyl-CDPdiacylglycerolsn-glycerol-3-phosphate 3-phosphatidyltransferase (EC 2.7.8.5), encoded by A1WK_RS13580 or A1WK_RS10970 or WP_001160187.1.
- Water + Phosphatidylglycerophosphate (14-methylpentadecanoyl, iso-C16) → Phosphatidylglycerol (14-methylpentadecanoyl, iso-C16) + hydrogenphosphate in the cytosol. isohexadecanoyl-Phosphatidylglycerophosphate phosphohydrolase (EC 3.1.3.27), encoded by (A1WK_RS18630 or WP_000154044.1) or (A1WK_RS14090 or WP_001256538.1).
- CDP-1,2-diisohexadecanoylglycerol (14-methyl-pentadecanoyl, iso-C16) + L-serine → CMP + proton + Phosphatidylserine (14-methyl-pentadecanoyl, iso-C16) in the cytosol. isohexadecanoyl-CDPdiacylglycerol-serine O-phosphatidyltransferase (EC 2.7.8.8), encoded by A1WK_RS07295.
- proton + Phosphatidylserine (14-methyl-pentadecanoyl, iso-C16) → Carbon dioxide + Phosphatidylethanolamine (14-methyl-pentadecanoyl, iso-C16) in the cytosol. isohexadecanoyl-phosphatidylserine decarboxylase (EC 4.1.1.65), encoded by A1WK_RS22330.
- Glycerol 3-phosphate + fa11coa, Iso-C17:0 CoA Isoheptadecanoyl-CoA → 1-isoheptadecanoyl-sn-glycerol 3-phosphate (15-methyl-hexadecanoyl, iso-C17) + Coenzyme A in the cytosol. isoheptadecanoyl-glycerol-3-phosphate O-acyltransferase (EC 2.3.1.15), encoded by (WP_001272796.1 or A1WK_RS23120) or (A1WK_RS15285 and A1WK_RS04665).
- 1-isoheptadecanoyl-sn-glycerol 3-phosphate (15-methyl-hexadecanoyl, iso-C17) + fa11coa, Iso-C17:0 CoA Isoheptadecanoyl-CoA → Coenzyme A + 1,2-diisoheptadecanoyl-sn-glycerol 3-phosphate (15-methyl-hexadecanoyl, iso-C17) in the cytosol. isoheptadecanoyl-1-acylglycerol-3-phosphate O-acyltransferase (EC 2.3.1.51), encoded by WP_000965712.1 or A1WK_RS04875.
- CTP + proton + 1,2-diisoheptadecanoyl-sn-glycerol 3-phosphate (15-methyl-hexadecanoyl, iso-C17) → CDP-1,2-diisoheptadecanoylglycerol (15-methyl-hexadecanoyl, iso-C17) + Diphosphate in the cytosol. isoheptadecanoyl-phosphatidate cytidylyltransferase (EC 2.7.7.41), encoded by A1WK_RS20260 or WP_000922446.1 or A1WK_RS13575.
- CDP-1,2-diisoheptadecanoylglycerol (15-methyl-hexadecanoyl, iso-C17) + Glycerol 3-phosphate → CMP + proton + Phosphatidylglycerophosphate (15-methyl-hexadecanoyl, iso-C17) in the cytosol. isoheptadecanoyl-CDPdiacylglycerolsn-glycerol-3-phosphate 3-phosphatidyltransferase (EC 2.7.8.5), encoded by A1WK_RS13580 or A1WK_RS10970 or WP_001160187.1.
- Water + Phosphatidylglycerophosphate (15-methyl-hexadecanoyl, iso-C17) → Phosphatidylglycerol (15-methyl-hexadecanoyl, iso-C17) + hydrogenphosphate in the cytosol. isoheptadecanoyl-Phosphatidylglycerophosphate phosphohydrolase (EC 3.1.3.27), encoded by (WP_000154044.1 or A1WK_RS18630) or (A1WK_RS14090 or WP_001256538.1).
- CDP-1,2-diisoheptadecanoylglycerol (15-methyl-hexadecanoyl, iso-C17) + L-serine → CMP + proton + Phosphatidylserine (15-methyl-hexadecanoyl, iso-C17) in the cytosol. isoheptadecanoyl-CDPdiacylglycerol-serine O-phosphatidyltransferase (EC 2.7.8.8), encoded by A1WK_RS07295.
- proton + Phosphatidylserine (15-methyl-hexadecanoyl, iso-C17) → Carbon dioxide + Phosphatidylethanolamine (15-methyl-hexadecanoyl, iso-C17) in the cytosol. isoheptadecanoyl-phosphatidylserine decarboxylase (EC 4.1.1.65), encoded by A1WK_RS22330.
- Glycerol 3-phosphate + Nicotinamide adenine dinucleotide phosphate → Dihydroxyacetone phosphate + proton + Nicotinamide adenine dinucleotide phosphate - reduced in the cytosol. glycerol-3-phosphate dehydrogenase (NADP) (EC 1.1.1.94), encoded by A1WK_RS01665 or A1WK_RS01665.
- Glycerol 3-phosphate + Ubiquinone-8 → Dihydroxyacetone phosphate + Ubiquinol-8 in the cytosol. glycerol-3-phosphate dehydrogenase (ubiquinone-8) (EC 1.1.99.5), encoded by WP_000448141.1.
- Glycerol 3-phosphate + Menaquinone 8 → Dihydroxyacetone phosphate + Menaquinol 8 in the cytosol. glycerol-3-phosphate dehydrogenase (menaquinone-8) (EC 1.1.99.5), encoded by A1WK_RS02760 or ((A1WK_RS08910 or WP_000857257.1) and (WP_016243728.1 or A1WK_RS08905)).
- 2-Demethylmenaquinone 8 + Glycerol 3-phosphate → 2-Demethylmenaquinol 8 + Dihydroxyacetone phosphate in the cytosol. glycerol-3-phosphate dehydrogenase (demethylmenaquinone-8) (EC 1.1.99.5), encoded by A1WK_RS02760 or ((WP_000857257.1 or A1WK_RS08910) and (A1WK_RS08905 or WP_016243728.1)).
- Flavin adenine dinucleotide oxidized + Glycerol 3-phosphate → Dihydroxyacetone phosphate + Flavin adenine dinucleotide reduced in the cytosol. glycerol 3 phosphate dehydrogenase FAD irreversible, encoded by (A1WK_RS08905 or WP_016243728.1) or A1WK_RS02760 or (A1WK_RS08910 or WP_000857257.1) or WP_000448141.1.
- CDP-1,2-ditetradecanoylglycerol + L-serine → CMP + proton + phosphatidylserine (ditetradecanoyl, n-C14:0) in the cytosol. Phosphatidylserine syntase (n-C14:0) (EC 2.7.8.8), encoded by A1WK_RS07295.
- proton + phosphatidylserine (ditetradecanoyl, n-C14:0) → Carbon dioxide + phosphatidylethanolamine (ditetradecanoyl, n-C14:0) in the cytosol. Phosphatidylserine decarboxylase (n-C14:0) (EC 4.1.1.65), encoded by A1WK_RS22330.
- N-Acyl-L-amino acid + Water ⇌ R total + proton + L-2-Amino acid in the cytosol. N-Acyl-L-amino-acid amidohydrolase, encoded by WP_001277801.1.
- ATP + Coenzyme A + Pimelate → AMP + Pimeloyl-CoA + Diphosphate in the cytosol. 6-carboxyhexanoate-CoA ligase (EC 6.2.1.14), no gene assigned.
- 1,2-Diacyl-sn-glycerol (didodecanoyl, n-C12:0) + ATP → ADP + proton + 1,2-didodecanoyl-sn-glycerol 3-phosphate in the cytosol. diacylglycerol kinase (n-C12:0) (EC 2.7.1.107), encoded by A1WK_RS23115 or WP_000002907.1.
- 1,2-Diacyl-sn-glycerol (ditetradecanoyl, n-C14:0) + ATP → ADP + proton + 1,2-ditetradecanoyl-sn-glycerol 3-phosphate in the cytosol. diacylglycerol kinase (n-C14:0) (EC 2.7.1.107), encoded by A1WK_RS23115 or WP_000002907.1.
- 1,2-Diacyl-sn-glycerol (ditetradec-7-enoyl, n-C14:1) + ATP → ADP + proton + 1,2-ditetradec-7-enoyl-sn-glycerol 3-phosphate in the cytosol. diacylglycerol kinase (n-C14:1) (EC 2.7.1.107), encoded by A1WK_RS23115 or WP_000002907.1.
- 1,2-Diacyl-sn-glycerol (dihexadecanoyl, n-C16:0) + ATP → ADP + proton + 1,2-dihexadecanoyl-sn-glycerol 3-phosphate in the cytosol. diacylglycerol kinase (n-C16:0) (EC 2.7.1.107), encoded by WP_000002907.1 or A1WK_RS23115.
- 1,2-Diacyl-sn-glycerol (dihexadec-9-enoyl, n-C16:1) + ATP → ADP + proton + 1,2-dihexadec-9-enoyl-sn-glycerol 3-phosphate in the cytosol. diacylglycerol kinase (n-C16:1) (EC 2.7.1.107), encoded by A1WK_RS23115 or WP_000002907.1.
- 1,2-Diacyl-sn-glycerol (dioctadecanoyl, n-C18:0) + ATP → ADP + proton + 1,2-dioctadecanoyl-sn-glycerol 3-phosphate in the cytosol. diacylglycerol kinase (n-C18:0) (EC 2.7.1.107), encoded by A1WK_RS23115 or WP_000002907.1.
- 1,2-Diacyl-sn-glycerol (dioctadec-11-enoyl, n-C18:1) + ATP → ADP + proton + 1,2-dioctadec-11-enoyl-sn-glycerol 3-phosphate in the cytosol. diacylglycerol kinase (n-C18:1) (EC 2.7.1.107), encoded by WP_000002907.1 or A1WK_RS23115.
- (2-Aminoethyl)phosphonate + CTP + proton → CMP-2-aminoethylphosphonate + Diphosphate in the cytosol. Ethanolamine-Phosphate Cytidylyltransferase (EC 2.7.7.14), encoded by A1WK_RS17720.
- sn-Glycero-3-phosphocholine + Water → Choline + Glycerol 3-phosphate + proton in the cytosol. Glycerophosphodiester Phosphodiesterase (Glycerophosphocholine) (EC 3.1.4.2, 3.1.4.46), encoded by (A1WK_RS02635 or WP_000073599.1 or WP_000779090.1) or A1WK_RS08920.
- Choline + Nicotinamide adenine dinucleotide phosphate ⇌ betaine aldehyde + proton + Nicotinamide adenine dinucleotide phosphate - reduced in the cytosol. Choline dehydrogenase (NADP), encoded by A1WK_RS22540 or A1WK_RS01780 or WP_001058802.1 or A1WK_RS13250 or A1WK_RS21530 or A1WK_RS14570 or A1WK_RS19045 or WP_000645212.1.
- cholesterol + Phosphatidylcholine → lysophosphatidylcholine + cholesterol ester in the cytosol. Phosphatidylcholine:Sterol O-Acyltransferase (EC 2.3.1.43), encoded by WP_000524988.1 or A1WK_RS17010 or WP_000118824.1.
- 2-Acyl-Sn-Glycero-3-Phosphocholine ⇌ lysophosphatidylcholine in the cytosol. Lysolecithin 2,3-acylmutase, encoded by WP_000071134.1 or A1WK_RS03965.
- 1,2-Dianteisoheptadecanoyl-sn-glycerol + ATP → ADP + proton + 1,2-dianteisoheptadecanoyl-sn-glycerol 3-phosphate (14-methyl-hexadecanoyl, anteiso-C17) in the cytosol. anteisoheptadecanoyl-Diacylglycerol kinase (EC 2.7.1.107), encoded by WP_000002907.1 or A1WK_RS23115.
- 1,2-Dianteisopentadecanoyl-sn-glycerol + ATP → ADP + proton + 1,2-dianteisopentadecanoyl-sn-glycerol 3-phosphate (12-methyl-tetradecanoyl, anteiso-C15) in the cytosol. anteisopentadecanoyl-Diacylglycerol kinase (EC 2.7.1.107), encoded by A1WK_RS23115 or WP_000002907.1.
- 1,2-Diisoheptadecanoyl-sn-glycerol + ATP → ADP + proton + 1,2-diisoheptadecanoyl-sn-glycerol 3-phosphate (15-methyl-hexadecanoyl, iso-C17) in the cytosol. isoheptadecanoyl-Diacylglycerol kinase (EC 2.7.1.107), encoded by A1WK_RS23115 or WP_000002907.1.
- 1,2-Diisohexadecanoyl-sn-glycerol + ATP → ADP + proton + 1,2-diisohexadecanoyl-sn-glycerol 3-phosphate (14-methyl-pentadecanoyl, iso-C16) in the cytosol. isohexadecanoyl-Diacylglycerol kinase (EC 2.7.1.107), encoded by A1WK_RS23115 or WP_000002907.1.
- 1,2-Diisopentadecanoyl-sn-glycerol + ATP → ADP + proton + 1,2-diisopentadecanoyl-sn-glycerol 3-phosphate (13-methyl-tetradecanoyl, iso-C15) in the cytosol. isopentadecanoyl-Diacylglycerol kinase (EC 2.7.1.107), encoded by A1WK_RS23115 or WP_000002907.1.
- 1,2-Diisotetradecanoyl-sn-glycerol + ATP → ADP + proton + 1,2-diisotetradecanoyl-sn-glycerol 3-phosphate (12-methyl-tridecanoyl, iso-C14) in the cytosol. isotetradecanoyl-Diacylglycerol kinase (EC 2.7.1.107), encoded by WP_000002907.1 or A1WK_RS23115.
- 1-Acyl-sn-glycero-3-phosphoethanolamine (n-C12:0) + Water → laurate + sn-Glycero-3-phosphoethanolamine + proton in the cytosol. Lysophospholipase L1 (2-acylglycerophosphoethanolamine, n-C12:0) (EC 3.1.1.5), encoded by WP_000487654.1 or A1WK_RS00570.
- sn-Glycero-3-phosphoethanolamine + Water → Ethanolamine + Glycerol 3-phosphate + proton in the cytosol. Glycerophosphodiester phosphodiesterase (Glycerophosphoethanolamine) (EC 3.1.4.46), encoded by (WP_000073599.1 or A1WK_RS02635 or WP_000779090.1) or A1WK_RS08920.
- 1-Acyl-sn-glycero-3-phosphoethanolamine (n-C14:0) + Water → sn-Glycero-3-phosphoethanolamine + proton + tetradecanoate (n-C14:0) in the cytosol. Lysophospholipase L1 (2-acylglycerophosphoethanolamine, n-C14:0) (EC 3.1.1.5), encoded by A1WK_RS00570 or WP_000487654.1.
- 1-Acyl-sn-glycero-3-phosphoethanolamine (n-C14:1) + Water → sn-Glycero-3-phosphoethanolamine + proton + tetradecenoate (n-C14:1) in the cytosol. Lysophospholipase L1 (2-acylglycerophosphoethanolamine, n-C14:1) (EC 3.1.1.5), encoded by WP_000487654.1 or A1WK_RS00570.
- 1-Acyl-sn-glycero-3-phosphoethanolamine (n-C16:0) + Water → sn-Glycero-3-phosphoethanolamine + proton + Hexadecanoate (n-C16:0) in the cytosol. Lysophospholipase L1 (2-acylglycerophosphoethanolamine, n-C16:0) (EC 3.1.1.5), encoded by A1WK_RS00570 or WP_000487654.1.
- 1-Acyl-sn-glycero-3-phosphoethanolamine (n-C16:1) + Water → sn-Glycero-3-phosphoethanolamine + proton + Hexadecenoate (n-C16:1) in the cytosol. Lysophospholipase L1 (2-acylglycerophosphoethanolamine, n-C16:1) (EC 3.1.1.5), encoded by A1WK_RS00570 or WP_000487654.1.
- 1-Acyl-sn-glycero-3-phosphoethanolamine (n-C18:0) + Water → sn-Glycero-3-phosphoethanolamine + proton + octadecanoate (n-C18:0) in the cytosol. Lysophospholipase L1 (2-acylglycerophosphoethanolamine, n-C18:0) (EC 3.1.1.5), encoded by A1WK_RS00570 or WP_000487654.1.
- 1-Acyl-sn-glycero-3-phosphoethanolamine (n-C18:1) + Water → sn-Glycero-3-phosphoethanolamine + proton + octadecenoate (n-C18:1) in the cytosol. Lysophospholipase L1 (2-acylglycerophosphoethanolamine, n-C18:1) (EC 3.1.1.5), encoded by WP_000487654.1 or A1WK_RS00570.
- 1-Acyl-sn-glycero-3-phosphoglycerol (n-C12:0) + Water → laurate + Glycerophosphoglycerol + proton in the cytosol. Lysophospholipase L1 (2-acylglycerophosphoglycerol, n-C12:0) (EC 3.1.1.5), encoded by WP_000487654.1 or A1WK_RS00570.
- Glycerophosphoglycerol + Water → Glycerol 3-phosphate + Glycerol + proton in the cytosol. Glycerophosphodiester phosphodiesterase (Glycerophosphoglycerol) (EC 3.1.4.46), encoded by (A1WK_RS02635 or WP_000073599.1 or WP_000779090.1) or A1WK_RS08920.
- 1-Acyl-sn-glycero-3-phosphoglycerol (n-C14:0) + Water → Glycerophosphoglycerol + proton + tetradecanoate (n-C14:0) in the cytosol. Lysophospholipase L1 (2-acylglycerophosphoglycerol, n-C14:0) (EC 3.1.1.5), encoded by A1WK_RS00570 or WP_000487654.1.
- 1-Acyl-sn-glycero-3-phosphoglycerol (n-C14:1) + Water → Glycerophosphoglycerol + proton + tetradecenoate (n-C14:1) in the cytosol. Lysophospholipase L1 (2-acylglycerophosphoglycerol, n-C14:1) (EC 3.1.1.5), encoded by WP_000487654.1 or A1WK_RS00570.
- 1-Acyl-sn-glycero-3-phosphoglycerol (n-C16:0) + Water → Glycerophosphoglycerol + proton + Hexadecanoate (n-C16:0) in the cytosol. Lysophospholipase L1 (2-acylglycerophosphoglycerol, n-C16:0) (EC 3.1.1.5), encoded by WP_000487654.1 or A1WK_RS00570.
- 1-Acyl-sn-glycero-3-phosphoglycerol (n-C16:1) + Water → Glycerophosphoglycerol + proton + Hexadecenoate (n-C16:1) in the cytosol. Lysophospholipase L1 (2-acylglycerophosphoglycerol, n-C16:1) (EC 3.1.1.5), encoded by WP_000487654.1 or A1WK_RS00570.
- 1-Acyl-sn-glycero-3-phosphoglycerol (n-C18:0) + Water → Glycerophosphoglycerol + proton + octadecanoate (n-C18:0) in the cytosol. Lysophospholipase L1 (2-acylglycerophosphoglycerol, n-C18:0) (EC 3.1.1.5), encoded by A1WK_RS00570 or WP_000487654.1.
- 1-Acyl-sn-glycero-3-phosphoglycerol (n-C18:1) + Water → Glycerophosphoglycerol + proton + octadecenoate (n-C18:1) in the cytosol. Lysophospholipase L1 (2-acylglycerophosphoglycerol, n-C18:1) (EC 3.1.1.5), encoded by WP_000487654.1 or A1WK_RS00570.
- 2-dodecanoyl-sn-glycerol 3-phosphate + Water → laurate + Glycerol 3-phosphate + 2 proton in the cytosol. Lysophospholipase L2 (2-acylglycerophosphotidate, n-C12:0) (EC 3.1.1.5), encoded by A1WK_RS00570 or WP_000487654.1.
- 2-tetradecanoyl-sn-glycerol 3-phosphate + Water → Glycerol 3-phosphate + 2 proton + tetradecanoate (n-C14:0) in the cytosol. Lysophospholipase L2 (2-acylglycerophosphotidate, n-C14:0) (EC 3.1.1.5), encoded by WP_000487654.1 or A1WK_RS00570.
- 2-tetradec-7-enoyl-sn-glycerol 3-phosphate + Water → Glycerol 3-phosphate + 2 proton + tetradecenoate (n-C14:1) in the cytosol. Lysophospholipase L2 (2-acylglycerophosphotidate, n-C14:1) (EC 3.1.1.5), encoded by WP_000487654.1 or A1WK_RS00570.
- 2-hexadecanoyl-sn-glycerol 3-phosphate + Water → Glycerol 3-phosphate + 2 proton + Hexadecanoate (n-C16:0) in the cytosol. Lysophospholipase L2 (2-acylglycerophosphotidate, n-C16:0) (EC 3.1.1.5), encoded by WP_000487654.1 or A1WK_RS00570.
- 2-hexadec-9-enoyl-sn-glycerol 3-phosphate + Water → Glycerol 3-phosphate + 2 proton + Hexadecenoate (n-C16:1) in the cytosol. Lysophospholipase L2 (2-acylglycerophosphotidate, n-C16:1) (EC 3.1.1.5), encoded by A1WK_RS00570 or WP_000487654.1.
- 2-octadecanoyl-sn-glycerol 3-phosphate + Water → Glycerol 3-phosphate + 2 proton + octadecanoate (n-C18:0) in the cytosol. Lysophospholipase L2 (2-acylglycerophosphotidate, n-C18:0) (EC 3.1.1.5), encoded by WP_000487654.1 or A1WK_RS00570.
- 2-octadec-11-enoyl-sn-glycerol 3-phosphate + Water → Glycerol 3-phosphate + 2 proton + octadecenoate (n-C18:1) in the cytosol. Lysophospholipase L2 (2-acylglycerophosphotidate, n-C18:1) (EC 3.1.1.5), encoded by A1WK_RS00570 or WP_000487654.1.
- 2-Acyl-sn-glycero-3-phosphoethanolamine (n-C12:0) + Water → laurate + sn-Glycero-3-phosphoethanolamine + proton in the cytosol. Lysophospholipase L2 (2-acylglycerophosphoethanolamine, n-C12:0) (EC 3.1.1.5), encoded by WP_000487654.1 or A1WK_RS00570.
- 2-Acyl-sn-glycero-3-phosphoethanolamine (n-C14:0) + Water → sn-Glycero-3-phosphoethanolamine + proton + tetradecanoate (n-C14:0) in the cytosol. Lysophospholipase L2 (2-acylglycerophosphoethanolamine, n-C14:0) (EC 3.1.1.5), encoded by A1WK_RS00570 or WP_000487654.1.
- 2-Acyl-sn-glycero-3-phosphoethanolamine (n-C14:1) + Water → sn-Glycero-3-phosphoethanolamine + proton + tetradecenoate (n-C14:1) in the cytosol. Lysophospholipase L2 (2-acylglycerophosphoethanolamine, n-C14:1) (EC 3.1.1.5), encoded by A1WK_RS00570 or WP_000487654.1.
- 2-Acyl-sn-glycero-3-phosphoethanolamine (n-C16:0) + Water → sn-Glycero-3-phosphoethanolamine + proton + Hexadecanoate (n-C16:0) in the cytosol. Lysophospholipase L2 (2-acylglycerophosphoethanolamine, n-C16:0) (EC 3.1.1.5), encoded by A1WK_RS00570 or WP_000487654.1.
- 2-Acyl-sn-glycero-3-phosphoethanolamine (n-C16:1) + Water → sn-Glycero-3-phosphoethanolamine + proton + Hexadecenoate (n-C16:1) in the cytosol. Lysophospholipase L2 (2-acylglycerophosphoethanolamine, n-C16:1) (EC 3.1.1.5), encoded by WP_000487654.1 or A1WK_RS00570.
- 2-Acyl-sn-glycero-3-phosphoethanolamine (n-C18:0) + Water → sn-Glycero-3-phosphoethanolamine + proton + octadecanoate (n-C18:0) in the cytosol. Lysophospholipase L2 (2-acylglycerophosphoethanolamine, n-C18:0) (EC 3.1.1.5), encoded by A1WK_RS00570 or WP_000487654.1.
- 2-Acyl-sn-glycero-3-phosphoethanolamine (n-C18:1) + Water → sn-Glycero-3-phosphoethanolamine + proton + octadecenoate (n-C18:1) in the cytosol. Lysophospholipase L2 (2-acylglycerophosphoethanolamine, n-C18:1) (EC 3.1.1.5), encoded by WP_000487654.1 or A1WK_RS00570.
- 2-Acyl-sn-glycero-3-phosphoglycerol (n-C12:0) + Water → laurate + Glycerophosphoglycerol + proton in the cytosol. Lysophospholipase L2 (2-acylglycerophosphoglycerol, n-C12:0) (EC 3.1.1.5), encoded by WP_000487654.1 or A1WK_RS00570.
- 2-Acyl-sn-glycero-3-phosphoglycerol (n-C14:0) + Water → Glycerophosphoglycerol + proton + tetradecanoate (n-C14:0) in the cytosol. Lysophospholipase L2 (2-acylglycerophosphoglycerol, n-C14:0) (EC 3.1.1.5), encoded by A1WK_RS00570 or WP_000487654.1.
- 2-Acyl-sn-glycero-3-phosphoglycerol (n-C14:1) + Water → Glycerophosphoglycerol + proton + tetradecenoate (n-C14:1) in the cytosol. Lysophospholipase L2 (2-acylglycerophosphoglycerol, n-C14:1) (EC 3.1.1.5), encoded by WP_000487654.1 or A1WK_RS00570.
- 2-Acyl-sn-glycero-3-phosphoglycerol (n-C16:0) + Water → Glycerophosphoglycerol + proton + Hexadecanoate (n-C16:0) in the cytosol. Lysophospholipase L2 (2-acylglycerophosphoglycerol, n-C16:0) (EC 3.1.1.5), encoded by WP_000487654.1 or A1WK_RS00570.
- 2-Acyl-sn-glycero-3-phosphoglycerol (n-C16:1) + Water → Glycerophosphoglycerol + proton + Hexadecenoate (n-C16:1) in the cytosol. Lysophospholipase L2 (2-acylglycerophosphoglycerol, n-C16:1) (EC 3.1.1.5), encoded by WP_000487654.1 or A1WK_RS00570.
- 2-Acyl-sn-glycero-3-phosphoglycerol (n-C18:0) + Water → Glycerophosphoglycerol + proton + octadecanoate (n-C18:0) in the cytosol. Lysophospholipase L2 (2-acylglycerophosphoglycerol, n-C18:0) (EC 3.1.1.5), encoded by A1WK_RS00570 or WP_000487654.1.
- 2-Acyl-sn-glycero-3-phosphoglycerol (n-C18:1) + Water → Glycerophosphoglycerol + proton + octadecenoate (n-C18:1) in the cytosol. Lysophospholipase L2 (2-acylglycerophosphoglycerol, n-C18:1) (EC 3.1.1.5), encoded by WP_000487654.1 or A1WK_RS00570.
- Water + Serine phosphoethanolamine ⇌ O-phosphonatoethanaminium(1-) + proton + L-serine in the cytosol. Serine-phosphoethanolamine ethanolaminephosphohydrolase, encoded by A1WK_RS04795.
- CTP + O-phosphonatoethanaminium(1-) + proton → CDP-ethanolamine(1-) + Diphosphate in the cytosol. Phosphoethanolamine Cytidyltransferase (EC 2.7.7.14), encoded by A1WK_RS17720.
- 1-alkyl 2-acylglycerol + CDP-ethanolamine(1-) + proton → 1-alkyl 2-acylglycerol 3-phosphoethanolamine + CMP + Water in the cytosol. Alkyl Acylglycerol Phosphoethanolamine Transferase, encoded by WP_000964131.1 or A1WK_RS20680.
- S-Adenosyl-L-methionine + O-phosphonatoethanaminium(1-) ⇌ N-methylethanolaminium phosphate(1-) + S-Adenosyl-L-homocysteine + proton in the cytosol. S-Adenosyl-L-Methionine:Ethanolamine-Phosphate N-Methyltransferase (EC 2.1.1.103), encoded by WP_000139041.1.
- N-methylethanolaminium phosphate(1-) + CTP + proton ⇌ CDP-N-methylethanolamine + Diphosphate in the cytosol. CTP:N-methylethanolamine-phosphate cytidylyltransferase, encoded by A1WK_RS06260 or WP_000246137.1.